One subsystem of AGORA2 Methyloversatilis universalis Fam50001, a genome-scale metabolic model of Methyloversatilis universalis Fam50001, version 2.01: 11 reactions and 9 genes.
Reactions are grouped by the subsystem they have in other AGORA2 strains.

reaction | equation | compartment | EC | gene rule | PMID
Erythrose 4-phosphate dehydrogenase | D-Erythrose 4-phosphate + Water + Nicotinamide adenine dinucleotide ⇌ 4-Phospho-D-erythronate + 2 proton + Nicotinamide adenine dinucleotide - reduced | cytoplasm | 1.2.1.72 | g.216519.CDS.2259 or g.216519.CDS.3729 | -
O-Phospho-4-hydroxy-L-threonine:2-oxoglutarate aminotransferase | L-glutamate + 2-Oxo-3-hydroxy-4-phosphobutanoate ⇌ 2-Oxoglutarate + O-Phospho-4-hydroxy-L-threonine | cytoplasm | 2.6.1.52 | g.216519.CDS.286 or g.216519.CDS.254 | -
4-Hydroxy-L-threonine synthase | Water + O-Phospho-4-hydroxy-L-threonine → 4-Hydroxy-L-threonine + hydrogenphosphate | cytoplasm | 4.2.3.1 | g.216519.CDS.1141 | -
NAD-dependent threonine 4-phosphate dehydrogenase | Nicotinamide adenine dinucleotide + O-Phospho-4-hydroxy-L-threonine ⇌ 2-Amino-3-oxo-4-phosphonooxybutyrate + proton + Nicotinamide adenine dinucleotide - reduced | cytoplasm | 1.1.1.262 | g.216519.CDS.2449 or g.216519.CDS.2449 | -
4-hydroxythreonine-4-phosphate dehydrogenase | 2-Amino-3-oxo-4-phosphonooxybutyrate + proton → 3-Amino-2-oxopropyl phosphate + Carbon dioxide | cytoplasm | 1.1.1.262 | g.216519.CDS.2449 | -
pyridoxine 5-phosphate synthase | 3-Amino-2-oxopropyl phosphate + 1-deoxy-D-xylulose 5-phosphate → 2 Water + proton + Pyridoxine 5-phosphate + hydrogenphosphate | cytoplasm | 2.6.99.2 | g.216519.CDS.1793 | -
Pyridoxine 5-Phosphate Oxidase | O2 + Pyridoxine 5-phosphate → Hydrogen peroxide + Pyridoxal 5-phosphate | cytoplasm | 1.4.3.5 | g.216519.CDS.488 | -
Pyridoxamine Kinase | ATP + Pyridoxamine → ADP + proton + Pyridoxamine 5-phosphate | cytoplasm | 2.7.1.35 | g.216519.CDS.3377 | -
Pyridoxamine 5-Phosphate Oxidase | Water + O2 + Pyridoxamine 5-phosphate → Hydrogen peroxide + Ammonium + Pyridoxal 5-phosphate | cytoplasm | 1.4.3.5 | g.216519.CDS.488 | -
Pyridoxal Kinase | ATP + Pyridoxal → ADP + proton + Pyridoxal 5-phosphate | cytoplasm | 2.7.1.35 | g.216519.CDS.3377 | -
Pyridoxine Kinase | ATP + Pyridoxine → ADP + proton + Pyridoxine 5-phosphate | cytoplasm | 2.7.1.35 | g.216519.CDS.3377 | -

Genes: g.216519.CDS.1141, g.216519.CDS.2449, g.216519.CDS.2259, g.216519.CDS.3729, g.216519.CDS.286, g.216519.CDS.254, g.216519.CDS.488, g.216519.CDS.1793, g.216519.CDS.3377

Subsystem: Vitamin B6 metabolism